A KEGG organism pathway
Organism: Agaricus bisporus var. bisporus H97 (Eukaryotes > Fungi > Basidiomycetes > Agaricomycetes)
The steps and any description are KEGG's general ones. This genome's genes are matched to them by orthology.

## Reactions
  L-Tyrosine => L-Tyrosyl-tRNA(Tyr). ATP + L-Tyrosine + tRNA(Tyr) <=> AMP + Diphosphate + L-Tyrosyl-tRNA(Tyr) (R02918, EC 6.1.1.1). Catalysed by tyrosyl-tRNA synthetase: AGABI2DRAFT_195951 (AGABI2DRAFT195951).
  L-Alanine => L-Alanyl-tRNA. ATP + L-Alanine + tRNA(Ala) <=> AMP + Diphosphate + L-Alanyl-tRNA (R03038, EC 6.1.1.7). Catalysed by alanyl-tRNA synthetase: AGABI2DRAFT_192563 (AGABI2DRAFT192563).
  L-Arginine => L-Arginyl-tRNA(Arg). ATP + L-Arginine + tRNA(Arg) <=> AMP + Diphosphate + L-Arginyl-tRNA(Arg) (R03646, EC 6.1.1.19). Catalysed by arginyl-tRNA synthetase: AGABI2DRAFT_202425 (AGABI2DRAFT202425).
  L-Asparagine => L-Asparaginyl-tRNA(Asn). ATP + L-Asparagine + tRNA(Asn) <=> AMP + Diphosphate + L-Asparaginyl-tRNA(Asn) (R03648, EC 6.1.1.22). Catalysed by asparaginyl-tRNA synthetase: AGABI2DRAFT_177181 (AGABI2DRAFT177181), AGABI2DRAFT_185659 (AGABI2DRAFT185659).
  L-Asparaginyl-tRNA(Asn) => L-Aspartyl-tRNA(Asn). L-Asparaginyl-tRNA(Asn) + L-Glutamate + Orthophosphate + ADP <=> L-Aspartyl-tRNA(Asn) + L-Glutamine + ATP + H2O (R04212, EC 6.3.5.6). Catalysed by aspartyl-tRNA(Asn)/glutamyl-tRNA(Gln) amidotransferase subunit A: AGABI2DRAFT_222615 (AGABI2DRAFT222615); aspartyl-tRNA(Asn)/glutamyl-tRNA(Gln) amidotransferase subunit B: AGABI2DRAFT_211794 (AGABI2DRAFT211794).
  L-Cysteine => L-Cysteinyl-tRNA(Cys). ATP + L-Cysteine + tRNA(Cys) <=> AMP + Diphosphate + L-Cysteinyl-tRNA(Cys) (R03650, EC 6.1.1.16). Catalysed by cysteinyl-tRNA synthetase: AGABI2DRAFT_220881 (AGABI2DRAFT220881).
  L-Glutamine => Glutaminyl-tRNA. ATP + L-Glutamine + tRNA(Gln) <=> AMP + Diphosphate + Glutaminyl-tRNA (R03652, EC 6.1.1.18). Catalysed by glutaminyl-tRNA synthetase: AGABI2DRAFT_220287 (AGABI2DRAFT220287).
  Glutaminyl-tRNA => L-Glutamyl-tRNA(Gln). Glutaminyl-tRNA + L-Glutamate + Orthophosphate + ADP <=> L-Glutamyl-tRNA(Gln) + L-Glutamine + ATP + H2O (R03905, EC 6.3.5.7). Catalysed by aspartyl-tRNA(Asn)/glutamyl-tRNA(Gln) amidotransferase subunit A: AGABI2DRAFT_222615; aspartyl-tRNA(Asn)/glutamyl-tRNA(Gln) amidotransferase subunit B: AGABI2DRAFT_211794.
  Glycine => Glycyl-tRNA(Gly). ATP + Glycine + tRNA(Gly) <=> AMP + Diphosphate + Glycyl-tRNA(Gly) (R03654, EC 6.1.1.14). Catalysed by glycyl-tRNA synthetase: AGABI2DRAFT_195260 (AGABI2DRAFT195260).
  L-Histidine => L-Histidyl-tRNA(His). ATP + L-Histidine + tRNA(His) <=> AMP + Diphosphate + L-Histidyl-tRNA(His) (R03655, EC 6.1.1.21). Catalysed by histidyl-tRNA synthetase: AGABI2DRAFT_189197 (AGABI2DRAFT189197).
  L-Isoleucine => L-Isoleucyl-tRNA(Ile). ATP + L-Isoleucine + tRNA(Ile) <=> AMP + Diphosphate + L-Isoleucyl-tRNA(Ile) (R03656, EC 6.1.1.5). Catalysed by isoleucyl-tRNA synthetase: AGABI2DRAFT_185126 (AGABI2DRAFT185126), AGABI2DRAFT_187407 (AGABI2DRAFT187407).
  L-Leucine => L-Leucyl-tRNA. ATP + L-Leucine + tRNA(Leu) <=> AMP + Diphosphate + L-Leucyl-tRNA (R03657, EC 6.1.1.4). Catalysed by leucyl-tRNA synthetase: AGABI2DRAFT_227407 (AGABI2DRAFT227407).
  L-Lysine => L-Lysyl-tRNA. ATP + L-Lysine + tRNA(Lys) <=> AMP + Diphosphate + L-Lysyl-tRNA (R03658, EC 6.1.1.6). Catalysed by lysyl-tRNA synthetase, class II: AGABI2DRAFT_229630 (AGABI2DRAFT229630).
  L-Methionine => L-Methionyl-tRNA. ATP + L-Methionine + tRNA(Met) <=> AMP + Diphosphate + L-Methionyl-tRNA (R03659, EC 6.1.1.10). Catalysed by methionyl-tRNA synthetase: AGABI2DRAFT_210873 (AGABI2DRAFT210873), AGABI2DRAFT_66665 (AGABI2DRAFT66665).
  L-Methionyl-tRNA + 10-Formyltetrahydrofolate <=> Tetrahydrofolate + N-Formylmethionyl-tRNA (R03940, EC 2.1.2.9). Catalysed by methionyl-tRNA formyltransferase: AGABI2DRAFT_74006 (AGABI2DRAFT74006).
  L-Phenylalanine => L-Phenylalanyl-tRNA(Phe). ATP + L-Phenylalanine + tRNA(Phe) <=> AMP + Diphosphate + L-Phenylalanyl-tRNA(Phe) (R03660, EC 6.1.1.20). Catalysed by phenylalanyl-tRNA synthetase alpha chain: AGABI2DRAFT_64079 (AGABI2DRAFT64079), AGABI2DRAFT_191987 (AGABI2DRAFT191987); phenylalanyl-tRNA synthetase beta chain: AGABI2DRAFT_191989 (AGABI2DRAFT191989).
  L-Proline => L-Prolyl-tRNA(Pro). ATP + L-Proline + tRNA(Pro) <=> AMP + Diphosphate + L-Prolyl-tRNA(Pro) (R03661, EC 6.1.1.15). Catalysed by prolyl-tRNA synthetase: AGABI2DRAFT_225676 (AGABI2DRAFT225676).
  L-Serine => L-Seryl-tRNA(Ser). ATP + L-Serine + tRNA(Ser) <=> AMP + Diphosphate + L-Seryl-tRNA(Ser) (R03662, EC 6.1.1.11). Catalysed by seryl-tRNA synthetase: AGABI2DRAFT_196743 (AGABI2DRAFT196743).
  L-Threonine => L-Threonyl-tRNA(Thr). ATP + L-Threonine + tRNA(Thr) <=> AMP + Diphosphate + L-Threonyl-tRNA(Thr) (R03663, EC 6.1.1.3). Catalysed by threonyl-tRNA synthetase: AGABI2DRAFT_226641 (AGABI2DRAFT226641).
  L-Tryptophan => L-Tryptophanyl-tRNA(Trp). ATP + L-Tryptophan + tRNA(Trp) <=> AMP + Diphosphate + L-Tryptophanyl-tRNA(Trp) (R03664, EC 6.1.1.2). Catalysed by tryptophanyl-tRNA synthetase: AGABI2DRAFT_227338 (AGABI2DRAFT227338), AGABI2DRAFT_134028 (AGABI2DRAFT134028).
  L-Valine => L-Valyl-tRNA(Val). ATP + L-Valine + tRNA(Val) <=> AMP + Diphosphate + L-Valyl-tRNA(Val) (R03665, EC 6.1.1.9). Catalysed by valyl-tRNA synthetase: AGABI2DRAFT_229511 (AGABI2DRAFT229511).
  L-Aspartate => L-Aspartyl-tRNA(Asp). tRNA(Asp) + L-Aspartate + ATP <=> L-Aspartyl-tRNA(Asp) + Diphosphate + AMP (R05577, EC 6.1.1.12). Catalysed by aspartyl-tRNA synthetase: AGABI2DRAFT_202316 (AGABI2DRAFT202316); aspartyl-tRNA synthetase: AGABI2DRAFT_214362 (AGABI2DRAFT214362).
  L-Glutamate => L-Glutamyl-tRNA(Glu). tRNA(Glu) + L-Glutamate + ATP <=> L-Glutamyl-tRNA(Glu) + Diphosphate + AMP (R05578, EC 6.1.1.17). Catalysed by glutamyl-tRNA synthetase: AGABI2DRAFT_176306 (AGABI2DRAFT176306), AGABI2DRAFT_176537 (AGABI2DRAFT176537).
  L-Serine => L-Seryl-tRNA(Sec). ATP + L-Serine + tRNA(Sec) <=> AMP + Diphosphate + L-Seryl-tRNA(Sec) (R08218, EC 6.1.1.11). Catalysed by seryl-tRNA synthetase: AGABI2DRAFT_196743.

The pathway described above: Aminoacyl-tRNA biosynthesis - Agaricus bisporus var. bisporus H97
KEGG pathway abv00970
Class: Genetic Information Processing > Translation
